Lysine degradation in Alistipes senegalensis (metagenomic species pangenome msp_0381)
Subsystem of Gut microbiome atlas model msp_0381, a genome-scale metabolic model of Alistipes senegalensis (metagenomic species pangenome msp_0381). It holds 4 reactions.
The model file names no subsystems; reactions are grouped by the subsystem or pathway that their identifiers have in BiGG, VMH, KEGG or MetaCyc, so a group may be only a fragment of its pathway.

1. L-Lysine 2,3-aminomutase (rxn00321), EC 5.4.3.2
   L-Lysine ⇌ L-beta-Lysine  (cytosol)

2. Butanoyl-CoA:acetoacetate CoA-transferase (rxn00994), EC 2.8.3.9
   Butyryl-CoA + Acetoacetate ⇌ Butyrate + Acetoacetyl-CoA  (cytosol)

3. 5,10-Methylenetetrahydrofolate:glycine hydroxymethyltransferase (rxn02351), EC 2.1.2.1, 4.1.2.-
   Glycine + 4-Trimethylammoniobutanal ⇌ 3-Hydroxy-N6,N6,N6-trimethyl-L-lysine  (cytosol)

4. D-Lysine:2-oxocarboxylate aminotransferase (rxn11968), EC 2.6.1.21
   D-Lysine + 2-Oxo acid ⇌ H+ + 2-Oxo-6-aminocaproate + D-Amino acid  (cytosol)